Path2Models BMID000000142082: Biosynthesis of siderophore group nonribosomal peptides
Organism: Nocardia brasiliensis ATCC 700358
4 reactions and 7 genes.
The model assigns no subsystems; reactions are grouped by the KEGG pathway of their KEGG reaction, so a group may be only a fragment of its pathway. Arrows are two-way because the pipeline did not curate directions.

reaction | equation | compartment | EC | gene rule | PMID
MNXR3070_i: chorismate hydroxymutase | chorismate(2-) ⇌ isochorismate(2-) | intracellular | 5.4.4.2, 5.4.99.6 | O3I_040695 or O3I_003490 | -
MNXR9228_i: isochorismate pyruvate-lyase (salicylate-forming) | pyruvate + salicylate ⇌ isochorismate(2-) | intracellular | 4.2.99.21 | O3I_003490 | -
MNXR3071_i: Isochorismate pyruvate-hydrolase | H2O + isochorismate(2-) ⇌ 2,3-dihydroxy-2,3-dihydrobenzoate + pyruvate | intracellular | 3.3.2.1 | O3I_007970 or O3I_033020 | -
MNXR1542_i: 2,3-dihydro-2,3-dihydroxybenzoate:NAD+ oxidoreductase | H(+) + NADH(2-) + 2,3-dihydroxybenzoate ⇌ 2,3-dihydroxy-2,3-dihydrobenzoate + NAD(+) | intracellular | 1.3.1.28 | O3I_007980 or O3I_033025 or O3I_033285 | -